One subsystem of humanGEM (SysBioChalmers/EnzymeConstrained_humanModels), a genome-scale metabolic model of Homo sapiens: 85 reactions and 41 genes.

1. HMR_0709, EC 3.1.2.2, 3.1.2.22
   H2O + palmitoyl-CoA → CoA + H+ + palmitate  (peroxisome)
   Genes: ACOT7 or ACOT2 or PPT1 or BAAT or ENSG00000168452 or ACOT4 or ACOT1 or ACOT6 or ENSG00000206256 or ENSG00000206329 or PPT2 or ENSG00000227600 or ENSG00000228116 or ENSG00000231618 or ENSG00000236649 or ENSG00000239974 or ENSG00000240389 or ENSG00000240592 or EGFL8 or ENSG00000242038 or ENSG00000243897 or ENSG00000244444 or ENSG00000276559
   Evidence: PMID 10092594, 6151837

2. HMR_2172, EC 3.1.2.14, 3.1.2.21
   dodecanoyl-[ACP] + H2O → [ACP] + H+ + lauric acid  (cytosol)
   Genes: OLAH or FASN

3. HMR_2150, EC 2.3.1.85
   [ACP] + acetyl-CoA → acetyl-[ACP] + CoA  (cytosol)
   Genes: FASN
   Evidence: PMID 11750882, 4452359, 6137188, 7567999, 7834997, 8962082

4. Acyl-[Acyl-Carrier-Protein]:Malonyl-[Acyl-Carrier-Protein] C-Acyltransferase (Decarboxylating) Fatty Acid Biosynthesis, EC 2.3.1.85
   acetyl-[ACP] + H+ + malonyl-[ACP] → [ACP] + acetoacetyl-[ACP] + CO2  (cytosol)
   Genes: FASN
   Evidence: PMID 11750882, 4452359, 6137188, 7567999, 7834997, 8962082

5. HMR_2151, EC 2.3.1.85, 2.3.1.39
   [ACP] + malonyl-CoA → CoA + malonyl-[ACP]  (cytosol)
   Genes: MCAT or FASN
   Evidence: PMID 11750882, 12882974, 4452359, 6137188, 7567999, 7834997, 8962082

6. Dodecanoyl-[Acyl-Carrier-Protein]:Malonyl-[Acyl-Carrier-Protein] C-Acyltransferase (Decarboxylating) Fatty Acid Biosynthesis, EC 2.3.1.85
   dodecanoyl-[ACP] + H+ + malonyl-[ACP] → [ACP] + 3-oxotetradecanoyl-[ACP] + CO2  (cytosol)
   Genes: FASN
   Evidence: PMID 11750882, 4452359, 6137188, 7567999, 7834997, 8962082

7. Butyryl-[Acyl-Carrier Protein]:Malonyl-[Acyl-Carrier-Protein] C-Acyltransferase (Decarboxylating) Fatty Acid Biosynthesis, EC 2.3.1.85
   butyryl-[ACP] + H+ + malonyl-[ACP] → [ACP] + 3-oxohexanoyl-[ACP] + CO2  (cytosol)
   Genes: FASN
   Evidence: PMID 11750882, 4452359, 6137188, 7567999, 7834997, 8962082

8. Hexanoyl-[Acyl-Carrier Protein]:Malonyl-[Acyl-Carrier-Protein] C-Acyltransferase (Decarboxylating) Fatty Acid Biosynthesis, EC 2.3.1.85
   H+ + hexanoyl-[ACP] + malonyl-[ACP] → [ACP] + 3-oxooctanoyl-[ACP] + CO2  (cytosol)
   Genes: FASN
   Evidence: PMID 11750882, 4452359, 6137188, 7567999, 7834997, 8962082

9. Octanoyl-[Acyl-Carrier Protein]:Malonyl-[Acyl-Carrier-Protein] C-Acyltransferase (Decarboxylating) Fatty Acid Biosynthesis, EC 2.3.1.85
   H+ + malonyl-[ACP] + octanoyl-[ACP] → [ACP] + 3-oxodecanoyl-[ACP] + CO2  (cytosol)
   Genes: FASN
   Evidence: PMID 11750882, 4452359, 6137188, 7567999, 7834997, 8962082

10. Decanoyl-[Acyl-Carrier Protein]:Malonyl-[Acyl-Carrier-Protein] C-Acyltransferase (Decarboxylating) Fatty Acid Biosynthesis, EC 2.3.1.85
   decanoyl-[ACP] + H+ + malonyl-[ACP] → [ACP] + 3-oxododecanoyl-[ACP] + CO2  (cytosol)
   Genes: FASN
   Evidence: PMID 11750882, 4452359, 6137188, 7567999, 7834997, 8962082

11. Tetradecanoyl-[Acyl-Carrier Protein]:Malonyl-[Acyl-Carrier-Protein] C-Acyltransferase (Decarboxylating) Fatty Acid Biosynthesis, EC 2.3.1.85
   H+ + malonyl-[ACP] + tetradecanoyl-[ACP] → [ACP] + 3-oxohexadecanoyl-[ACP] + CO2  (cytosol)
   Genes: FASN
   Evidence: PMID 11750882, 4452359, 6137188, 7567999, 7834997, 8962082

12. 3-Oxoacyl-Acp Synthase, Mitochondrial Polyunsaturated Fatty Acid Biosynthesis, EC 2.3.1.85
   H+ + hexadecanoyl-[ACP] + malonyl-[ACP] → [ACP] + CO2 + 3-Oxostearoyl-ACP  (cytosol)
   Genes: OXSM
   Evidence: PMID 11750882, 4452359, 6137188, 7567999, 7834997, 8962082

13. Fatty Acid Synthase Polyunsaturated Fatty Acid Biosynthesis, EC 2.3.1.85
   H+ + NADPH + 3-Oxostearoyl-ACP → NADP+ + 3-Hydroxystearoyl-ACP  (cytosol)
   Genes: FASN
   Evidence: PMID 11750882, 4452359, 6137188, 7567999, 7834997, 8962082

14. Fatty Acid Synthase Polyunsaturated Fatty Acid Biosynthesis, EC 2.3.1.85
   3-Hydroxystearoyl-ACP → H2O + (2E)-Octadecenoyl-ACP  (cytosol)
   Genes: FASN
   Evidence: PMID 7567999

15. Fatty Acid Synthase Polyunsaturated Fatty Acid Biosynthesis, EC 2.3.1.85
   H+ + NADPH + (2E)-Octadecenoyl-ACP → NADP+ + Stearoyl-ACP  (cytosol)
   Genes: FASN
   Evidence: PMID 7567999

16. Oleoyl-Acp Hydrolase, EC 2.3.1.85
   H2O + Stearoyl-ACP → [ACP] + stearidonic acid  (cytosol)
   Genes: OLAH
   Evidence: PMID 7567999

17. HMR_2177, EC 3.1.2.14, 2.3.1.85
   H2O + tetradecanoyl-[ACP] → [ACP] + H+ + myristic acid  (cytosol)
   Genes: OLAH or FASN

18. HMR_2182, EC 3.1.2.14, 2.3.1.85
   H2O + hexadecanoyl-[ACP] → [ACP] + H+ + palmitate  (cytosol)
   Genes: OLAH or FASN
   Evidence: PMID 7567999

19. Fas180, EC 2.7.1.91
   3 H+ + malonyl-CoA + 2 NADPH + palmitate → CO2 + CoA + H2O + 2 NADP+ + stearate  (cytosol)
   Evidence: PMID 22041191

20. HMR_2248, EC 3.1.2.14, 2.3.1.85
   H2O + tridecanoyl-[ACP] → [ACP] + tridecylic acid  (cytosol)
   Genes: OLAH or FASN

21. HMR_2253, EC 3.1.2.14, 2.3.1.85
   H2O + pentadecanoyl-[ACP] → [ACP] + pentadecylic acid  (cytosol)
   Genes: OLAH or FASN

22. HMR_2258, EC 3.1.2.14, 2.3.1.85
   H2O + heptadecanoyl-[ACP] → [ACP] + margaric acid  (cytosol)
   Genes: OLAH or FASN

23. Fatty Acyl Coenzyme A Desaturase (N-C18:2CoA -> N-C18:3CoA), EC 1.14.19.1
   H+ + linolenoyl-CoA + NADH + O2 → (6Z,9Z,12Z,15Z)-octadecatetraenoyl-CoA + 2 H2O + NAD+  (cytosol)
   Genes: FADS2

24. Fatty-Acyl Coenzyme A Elongation (N-C20:4CoA), EC 2.3.1.86
   (6Z,9Z,12Z,15Z)-octadecatetraenoyl-CoA + 5 H+ + malonyl-CoA + 4 NADPH + O2 → (8Z,11Z,14Z,17Z)-eicosatetraenoyl-CoA + CO2 + CoA + 3 H2O + 4 NADP+  (cytosol)
   Genes: ELOVL5 or ELOVL4 or ELOVL6 or ELOVL2
   Evidence: PMID 11138005, 15189125

25. Fatty Acyl Coenzyme A Desaturase (N-C20:4CoA -> N-C20:5CoA), EC 1.14.19.1
   (8Z,11Z,14Z,17Z)-eicosatetraenoyl-CoA + H+ + NADH + O2 → (5Z,8Z,11Z,14Z,17Z)-eicosapentaenoyl-CoA + 2 H2O + NAD+  (cytosol)
   Genes: FADS1

26. Fatty-Acyl Coenzyme A Elongation (N-C20:5CoA), EC 2.3.1.86
   (5Z,8Z,11Z,14Z,17Z)-eicosapentaenoyl-CoA + 5 H+ + malonyl-CoA + 4 NADPH + O2 → (7Z,10Z,13Z,16Z,19Z)-docosapentaenoyl-CoA + CO2 + CoA + 3 H2O + 4 NADP+  (cytosol)
   Genes: ELOVL5 or ELOVL4 or ELOVL6 or ELOVL2
   Evidence: PMID 11138005, 15189125

27. Fatty Acyl Coenzyme A Desaturase (N-C18:2CoA -> N-C18:3CoA), EC 1.14.99.25
   H+ + linoleoyl-CoA + NADH + O2 → gamma-linolenoyl-CoA + 2 H2O + NAD+  (cytosol)
   Genes: FADS2 or FADS1

28. Fatty-Acyl Coenzyme A Elongation (N-C18:3CoA), EC 2.3.1.86
   gamma-linolenoyl-CoA + 5 H+ + malonyl-CoA + 4 NADPH + O2 → CO2 + CoA + dihomo-gamma-linolenoyl-CoA + 3 H2O + 4 NADP+  (cytosol)
   Genes: ELOVL5 or ELOVL4 or ELOVL6 or ELOVL2
   Evidence: PMID 11138005, 15189125

29. Fatty Acyl Coenzyme A Desaturase (N-C20:3CoA -> N-C20:4CoA), EC 1.14.19.1
   dihomo-gamma-linolenoyl-CoA + H+ + NADH + O2 → arachidonyl-CoA + 2 H2O + NAD+  (cytosol)
   Genes: FADS1

30. Fatty-Acyl Coenzyme A Elongation (N-C20:4CoA), EC 2.3.1.86
   arachidonyl-CoA + 5 H+ + malonyl-CoA + 4 NADPH + O2 → (7Z,10Z,13Z,16Z)-docosatetraenoyl-CoA + CO2 + CoA + 3 H2O + 4 NADP+  (cytosol)
   Genes: ELOVL5 or ELOVL4 or ELOVL6 or ELOVL2
   Evidence: PMID 11138005, 15189125

31. Fatty Acyl Coenzyme A Desaturase (N-C22:4CoA -> N-C22:5CoA), EC 1.14.19.1
   H+ + NADH + O2 + (7Z,10Z,13Z,16Z)-docosatetraenoyl-CoA → (4Z,7Z,10Z,13Z,16Z)-docosapentaenoyl-CoA + 2 H2O + NAD+  (peroxisome)

32. Fatty Acyl Coenzyme A Desaturase (N-C22:5CoA -> N-C22:6CoA), EC 1.14.19.1
   H+ + NADH + O2 + (7Z,10Z,13Z,16Z,19Z)-docosapentaenoyl-CoA → (4Z,7Z,10Z,13Z,16Z,19Z)-docosahexaenoyl-CoA + 2 H2O + NAD+  (peroxisome)

33. Fatty Acyl Coenzyme A Synthase (N-C8:0CoA), Lumped Reaction, EC 2.3.1.86
   acetyl-CoA + 9 H+ + 3 malonyl-CoA + 6 NADPH → 3 CO2 + 3 CoA + 3 H2O + 6 NADP+ + octanoyl-CoA  (cytosol)
   Genes: FASN
   Evidence: PMID 11756679, 15507492, 2669958

34. Fatty Acyl Coenzyme A Synthase (N-C10:0CoA), EC 2.3.1.86
   3 H+ + malonyl-CoA + 2 NADPH + octanoyl-CoA → CO2 + CoA + decanoyl-CoA + H2O + 2 NADP+  (cytosol)
   Evidence: PMID 11756679, 15507492, 2669958

35. Fatty-Acyl Coenzyme A Synthase (N-C12:0CoA), EC 2.3.1.86
   decanoyl-CoA + 3 H+ + malonyl-CoA + 2 NADPH → CO2 + CoA + H2O + lauroyl-CoA + 2 NADP+  (cytosol)
   Evidence: PMID 11756679, 15507492

36. Fatty-Acyl Coenzyme A Synthase (N-C14:0CoA), EC 2.3.1.86
   3 H+ + lauroyl-CoA + malonyl-CoA + 2 NADPH → CO2 + CoA + H2O + myristoyl-CoA + 2 NADP+  (cytosol)
   Evidence: PMID 11756679, 15507492, 2669958

37. Fatty-Acyl Coenzyme A Synthase (N-C16:0CoA), EC 2.3.1.86
   3 H+ + malonyl-CoA + myristoyl-CoA + 2 NADPH → CO2 + CoA + H2O + 2 NADP+ + palmitoyl-CoA  (cytosol)
   Evidence: PMID 11756679, 15507492, 2669958

38. Palmitoyl Coenzyme A Desaturase (N-C16:0CoA -> N-C16:1CoA), EC 1.14.19.1
   H+ + NADH + O2 + palmitoyl-CoA → 2 H2O + NAD+ + palmitoleoyl-CoA  (cytosol)
   Genes: SCD
   Evidence: PMID 14967823

39. RE3241, EC 2.3.1.16
   H+ + malonyl-CoA + palmitoleoyl-CoA → CO2 + CoA + 3-Oxo-Cis-9-Octadecenoyl Coenzyme A  (cytosol)
   Genes: ELOVL5 or ELOVL4 or ELOVL6 or ELOVL2
   Evidence: PMID 10970790

40. RE3242, EC 2.3.1.16
   H+ + NADPH + 3-Oxo-Cis-9-Octadecenoyl Coenzyme A ⇌ NADP+ + 3(S)-Hydroxy-Cis-9-Octadecenoyl Coenzyme A  (cytosol)
   Evidence: PMID 10970790

41. RE3243, EC 4.2.1.17
   3(S)-Hydroxy-Cis-9-Octadecenoyl Coenzyme A ⇌ H2O + Trans,Cis-2,9-Octadecadienoyl Coenzyme A  (cytosol)
   Evidence: PMID 10970790, 11567032, 2114179

42. RE3244, EC 5.1.99.4
   H+ + NADPH + Trans,Cis-2,9-Octadecadienoyl Coenzyme A ⇌ NADP+ + oleoyl-CoA  (cytosol)
   Evidence: PMID 10970790

43. Fatty Acyl Coenzyme A Desaturase (N-C18:1CoA -> N-C18:2CoA), EC 1.14.99.25
   H+ + NADH + O2 + oleoyl-CoA → (6Z,9Z)-octadecadienoyl-CoA + 2 H2O + NAD+  (cytosol)
   Genes: FADS2

44. Fatty-Acyl Coenzyme A Synthase (N-C18:0CoA), EC 2.3.1.86
   3 H+ + malonyl-CoA + 2 NADPH + palmitoyl-CoA → CO2 + CoA + H2O + 2 NADP+ + stearoyl-CoA  (cytosol)
   Evidence: PMID 11756679, 15507492, 2669958

45. Stearoyl Coenzyme A Desaturase (N-C18:0CoA -> N-C18:1CoA), EC 1.14.19.1
   H+ + NADH + O2 + stearoyl-CoA → 2 H2O + NAD+ + oleoyl-CoA  (cytosol)
   Genes: SCD
   Evidence: PMID 14967823

46. Stearoyl Coenzyme A Desaturase (N-C18:0CoA -> N-C18:1CoA), EC 1.14.19.1
   H+ + NADH + O2 + stearoyl-CoA → 2 H2O + NAD+ + 11-Octadecenoyl Coenzyme A  (cytosol)
   Genes: SCD
   Evidence: PMID 14967823

47. Fatty Acyl Coenzyme A Desaturase (N-C18:1CoA -> N-C18:2CoA), EC 1.14.19.1
   H+ + NADH + O2 + 11-Octadecenoyl Coenzyme A → (6Z,9Z)-octadecadienoyl-CoA + 2 H2O + NAD+  (cytosol)
   Genes: FADS2

48. Stearoyl Coenzyme A Desaturase (N-C18:0CoA -> N-C18:1CoA), EC 1.14.19.1
   H+ + NADH + O2 + stearoyl-CoA → (2E)-octadecenoyl-CoA + 2 H2O + NAD+  (cytosol)
   Genes: SCD
   Evidence: PMID 14967823

49. Fatty Acyl Coenzyme A Desaturase (N-C18:1CoA -> N-C18:2CoA), EC 1.14.99.25
   (2E)-octadecenoyl-CoA + H+ + NADH + O2 → (6Z,9Z)-octadecadienoyl-CoA + 2 H2O + NAD+  (cytosol)
   Genes: FADS2

50. Desaturation of Myristic Acid to 9-Tetradecenoic Acid, EC 1.14.19.1
   H+ + myristoyl-CoA + NADH + O2 → 2 H2O + NAD+ + Tetradecenoyl Coenzyme A (N-C14:1)  (cytosol)
   Genes: FADS2

51. B-Ketoacyl Synthetase (Palmitate, N-C16:0), EC 2.3.1.85
   acetyl-CoA + 20 H+ + 7 malonyl-CoA + 14 NADPH → 7 CO2 + 8 CoA + 6 H2O + 14 NADP+ + palmitate  (cytosol)
   Evidence: PMID 11756679, 15507492, 2669958

52. (3R)-3-Hydroxytetradecanoyl-[Acyl-Carrier-Protein]:NADP+ Oxidoreductase Fatty Acid Biosynthesis, EC 2.3.1.85
   HMA + NADP+ → 3-oxotetradecanoyl-[ACP] + NADPH  (cytosol)
   Genes: FASN
   Evidence: PMID 11750882, 4452359, 6137188, 7567999, 7834997, 8962082

53. Palmitoyl Coenzyme A Hydrolase, EC 3.1.2.2
   H2O + stearoyl-CoA ⇌ CoA + H+ + stearate  (mitochondria)
   Genes: ACOT7 or ACOT2
   Evidence: PMID 10092594, 10578051, 16103133, 16940157, 9153233

54. Palmitoyl Coenzyme A Hydrolase, EC 3.1.2.2
   H2O + stearoyl-CoA ⇌ CoA + H+ + stearate  (peroxisome)
   Genes: ACOT8 or BAAT or ACOT4 or ENSG00000276559
   Evidence: PMID 10092594, 10578051, 16103133, 16940157, 9153233

55. RE0569
   H+ + malonyl-CoA + eicosanoyl-CoA → CO2 + CoA + 3-oxodocosanoyl-CoA  (extracellular)
   Genes: LOXL2
   Evidence: PMID 10479480

56. RE0572, EC 1.3.1.93
   H+ + NADPH + (2E)-docosenoyl-CoA ⇌ NADP+ + docosanoyl-CoA  (nucleus)
   Genes: CINP
   Evidence: PMID 10479480

57. RE0573, EC 2.3.1.199
   H+ + docosanoyl-CoA + malonyl-CoA → CoA + CO2 + 3-oxotetracosanoyl-CoA  (nucleus)
   Genes: HIRIP3
   Evidence: PMID 10479480

58. Palmitoyl Coenzyme A Hydrolase, EC 3.1.2.2
   eicosanoyl-CoA + H2O ⇌ CoA + H+ + eicosanoate  (mitochondria)
   Genes: ACOT7 or ACOT2
   Evidence: PMID 10092594, 10578051, 16103133, 16940157, 9153233

59. Palmitoyl Coenzyme A Hydrolase, EC 3.1.2.2
   eicosanoyl-CoA + H2O ⇌ CoA + H+ + eicosanoate  (peroxisome)
   Genes: ACOT8 or BAAT or ACOT4 or ENSG00000276559
   Evidence: PMID 10092594, 10578051, 16103133, 16940157, 9153233

60. Palmitoyl Coenzyme A Hydrolase, EC 3.1.2.2
   docosanoyl-CoA + H2O ⇌ CoA + H+ + behenic acid  (mitochondria)
   Genes: ACOT7 or ACOT2
   Evidence: PMID 10092594, 10578051, 16103133, 16940157, 9153233

61. Palmitoyl Coenzyme A Hydrolase, EC 3.1.2.2
   docosanoyl-CoA + H2O ⇌ CoA + H+ + behenic acid  (peroxisome)
   Genes: ACOT8 or BAAT or ACOT4 or ENSG00000276559
   Evidence: PMID 10092594, 10578051, 16103133, 16940157, 9153233

62. Palmitoyl Coenzyme A Hydrolase, EC 3.1.2.2
   H2O + tetracosanoyl-CoA ⇌ CoA + H+ + lignocerate  (mitochondria)
   Genes: ACOT7 or ACOT2
   Evidence: PMID 10092594, 10578051, 16103133, 16940157, 9153233

63. Palmitoyl Coenzyme A Hydrolase, EC 3.1.2.2
   H2O + tetracosanoyl-CoA ⇌ CoA + H+ + lignocerate  (peroxisome)
   Genes: ACOT8 or BAAT or ACOT4 or ENSG00000276559
   Evidence: PMID 10092594, 10578051, 16103133, 16940157, 9153233

64. RE0580, EC 3.1.2.2
   H+ + palmitoyl-CoA + malonyl-CoA → CoA + CO2 + 3-oxooctadecanoyl-CoA  (lysosome)
   Genes: CTSA
   Evidence: PMID 10479480

65. RE0580, EC 3.1.2.2
   H+ + malonyl-CoA + palmitoyl-CoA → CO2 + CoA + 3-oxooctadecanoyl-CoA  (endoplasmic reticulum)
   Genes: ELOVL5 or ELOVL1 or ELOVL6 or ELOVL2
   Evidence: PMID 10479480

66. RE0581, EC 2.7.4.9
   H+ + NADPH + 3-oxooctadecanoyl-CoA ⇌ NADP+ + 3-hydroxyoctadecanoyl-CoA  (endoplasmic reticulum)
   Genes: ELOVL1
   Evidence: PMID 10479480

67. RE0582, EC 2.7.4.9
   3-hydroxyoctadecanoyl-CoA ⇌ H2O + (2E)-octadecenoyl-CoA  (nucleus)
   Genes: HIRIP3
   Evidence: PMID 10479480

68. RE0583, EC 2.7.4.6
   H+ + NADPH + (2E)-octadecenoyl-CoA ⇌ NADP+ + stearoyl-CoA  (nucleus)
   Genes: ANAPC11
   Evidence: PMID 10479480

69. RE3238, EC 1.3.99.3
   (11Z)-eicosenoyl-CoA + H2O → cis-gondoic acid + CoA + H+  (cytosol)

70. RE3241, EC 2.3.1.16
   H+ + malonyl-CoA + palmitoleoyl-CoA → CO2 + CoA + 3-Oxo-Cis-9-Octadecenoyl Coenzyme A  (endoplasmic reticulum)
   Genes: ELOVL5 or ELOVL1 or ELOVL6 or ELOVL2
   Evidence: PMID 10970790

71. RE3242, EC 4.2.1.17
   H+ + NADPH + 3-Oxo-Cis-9-Octadecenoyl Coenzyme A ⇌ NADP+ + 3(S)-Hydroxy-Cis-9-Octadecenoyl Coenzyme A  (endoplasmic reticulum)
   Genes: ELOVL1
   Evidence: PMID 10970790

72. RE3243, EC 4.2.1.17
   3(S)-Hydroxy-Cis-9-Octadecenoyl Coenzyme A ⇌ H2O + Trans,Cis-2,9-Octadecadienoyl Coenzyme A  (endoplasmic reticulum)
   Genes: ELOVL1
   Evidence: PMID 10970790, 11567032, 2114179

73. RE3244
   H+ + NADPH + Trans,Cis-2,9-Octadecadienoyl Coenzyme A ⇌ NADP+ + oleoyl-CoA  (endoplasmic reticulum)
   Genes: ELOVL1
   Evidence: PMID 10970790

74. RE3224
   H+ + malonyl-CoA + oleoyl-CoA → CO2 + CoA + 3-oxo-11-cis-eicosenoyl-CoA  (endoplasmic reticulum)
   Genes: ELOVL5 or ELOVL1 or ELOVL6 or ELOVL2
   Evidence: PMID 10970790

75. RE3227
   H+ + NADPH + 3-oxo-11-cis-eicosenoyl-CoA ⇌ NADP+ + 3(S)-hydroxy-11-cis-eicosenoyl-CoA  (endoplasmic reticulum)
   Genes: ELOVL1
   Evidence: PMID 10970790

76. RE3228
   3(S)-hydroxy-11-cis-eicosenoyl-CoA ⇌ H2O + trans,cis-2,11-eicosadienoyl-CoA  (endoplasmic reticulum)
   Genes: ELOVL1
   Evidence: PMID 10970790

77. RE3229
   H+ + NADPH + trans,cis-2,11-eicosadienoyl-CoA ⇌ (11Z)-eicosenoyl-CoA + NADP+  (endoplasmic reticulum)
   Genes: ELOVL1
   Evidence: PMID 10970790

78. RE3225
   (11Z)-eicosenoyl-CoA + H+ + malonyl-CoA → CO2 + CoA + 3-oxo-13cis-docosenoyl-CoA  (endoplasmic reticulum)
   Genes: ELOVL5 or ELOVL1 or ELOVL6 or ELOVL2
   Evidence: PMID 10970790

79. RE3230
   H+ + NADPH + 3-oxo-13cis-docosenoyl-CoA ⇌ NADP+ + 3(S)-hydroxy-13-cis-docosenoyl-CoA  (endoplasmic reticulum)
   Genes: ELOVL1
   Evidence: PMID 10970790

80. RE3231
   3(S)-hydroxy-13-cis-docosenoyl-CoA ⇌ H2O + trans,cis-2,13-docosadienoyl-CoA  (endoplasmic reticulum)
   Genes: ELOVL1
   Evidence: PMID 10970790

81. RE3232
   H+ + NADPH + trans,cis-2,13-docosadienoyl-CoA ⇌ (13Z)-docosenoyl-CoA + NADP+  (endoplasmic reticulum)
   Genes: ELOVL1
   Evidence: PMID 10970790

82. RE3226
   (13Z)-docosenoyl-CoA + H+ + malonyl-CoA → CO2 + CoA + 3-oxo-cis-15-tetracosaenoyl-CoA  (endoplasmic reticulum)
   Genes: ELOVL5 or ELOVL1 or ELOVL6 or ELOVL2
   Evidence: PMID 10970790

83. RE3234, EC 1.1.1.35
   H+ + NADPH + 3-oxo-cis-15-tetracosaenoyl-CoA ⇌ NADP+ + 3(S)-hydroxy-cis-15-tetracosaenoyl-CoA  (endoplasmic reticulum)
   Genes: ELOVL1
   Evidence: PMID 10970790

84. RE3235, EC 1.1.1.35
   3(S)-hydroxy-cis-15-tetracosaenoyl-CoA ⇌ H2O + trans,cis-2,15-tetracosadienoyl-CoA  (endoplasmic reticulum)
   Genes: ELOVL1
   Evidence: PMID 10970790

85. RE3236
   H+ + NADPH + trans,cis-2,15-tetracosadienoyl-CoA ⇌ (15Z)-tetracosenoyl-CoA + NADP+  (endoplasmic reticulum)
   Genes: ELOVL1
   Evidence: PMID 10970790

Subsystem: Fatty acid biosynthesis